179636.0 (lanl/friendlyNets): Terpenoid backbone biosynthesis
Organism: Alicycliphilus denitrificans
12 reactions and 8 genes.
The model file names no subsystems; reactions are grouped by the subsystem or pathway that their identifiers have in BiGG, VMH, KEGG or MetaCyc, so a group may be only a fragment of its pathway.

1. 1-Deoxy-D-xylulose-5-phosphate isomeroreductase, EC 1.1.1.267
   2-C-methyl-D-erythritol4-phosphate + NADP <=> NADPH + H+ + 1-deoxy-D-xylulose5-phosphate  (cytosol)
   Genes: QKD43505.1

2. (R)-Mevalonate:NADP+ oxidoreductase (CoA acylating), EC 1.1.1.34
   2 NADPH + 2 H+ + HMG-CoA => Mevalonic acid + 2 NADP + CoA  (cytosol)
   Genes: QKD45581.1

3. CTP: 2-C-Methyl-D-erythritol 4-phosphate cytidylyltransferase, EC 2.7.7.60
   CTP + 2-C-methyl-D-erythritol4-phosphate => PPi + 4--cytidine5-diphospho-2-C-methyl-D-erythritol  (cytosol)
   Genes: QKD43371.1

4. ATP:4-(Cytidine 5'-diphospho)-2-C-methyl-D-erythritol 2-phosphotransferase, EC 2.7.1.148
   4--cytidine5-diphospho-2-C-methyl-D-erythritol + ATP => ADP + H+ + 2-phospho-4--cytidine5-diphospho-2-C-methyl-D-erythritol  (cytosol)
   Genes: QKD43127.1

5. 2-Phospho-4-(cytidine 5'-diphospho)-2-C-methyl-D-erythritol CMP-lyase (cyclizing), EC 4.6.1.12
   2-phospho-4--cytidine5-diphospho-2-C-methyl-D-erythritol <=> 2-C-methyl-D-erythritol2-4-cyclodiphosphate + CMP  (cytosol)
   Genes: QKD43372.1

6. (E)-4-hydroxy-3-methylbut-2-en-1-yl-diphosphate:oxidized ferredoxinoxidoreductase (hydrating), EC 1.17.7.1
   2 H+ + 2-C-methyl-D-erythritol2-4-cyclodiphosphate + 2 Reducedferredoxin => H2O + 1-Hydroxy-2-methyl-2-butenyl 4-diphosphate + 2 Oxidizedferredoxin  (cytosol)

7. 1-hydroxy-2-methyl-2-(E)-butenyl 4-diphosphate reductase (dmpp), EC 1.17.1.2
   1-Hydroxy-2-methyl-2-butenyl 4-diphosphate + NADH + H+ => DMAPP + H2O + NAD  (cytosol)
   Genes: QKD45233.1

8. Dimethylallyl-diphosphate:isopentenyl-diphosphate, EC 2.5.1.1
   Isopentenyldiphosphate + DMAPP => PPi + H+ + Geranyldiphosphate  (cytosol)

9. Geranyl-diphosphate:isopentenyl-diphosphate geranyltrans-transferase, EC 2.5.1.10
   Geranyldiphosphate + Isopentenyldiphosphate => PPi + H+ + Farnesyldiphosphate  (cytosol)
   Genes: QKD46267.1

10. (2E,6E)-farnesyl-diphosphate:isopentenyl-diphosphate farnesyltranstransferase (adding 5 isopentenyl units), EC 2.5.1.90
   5 Isopentenyldiphosphate + Farnesyldiphosphate => 5 PPi + 5 H+ + Farnesylfarnesylgeraniol  (cytosol)
   Genes: QKD46259.1

11. isopentenyl-diphosphate:NAD(P)+ oxidoreductase, EC 1.17.1.2
   NADPH + H+ + 1-Hydroxy-2-methyl-2-butenyl 4-diphosphate => H2O + NADP + Isopentenyldiphosphate  (cytosol)
   Genes: QKD45233.1

12. (2E,6E)-farnesyl-diphosphate:isopentenyl-diphosphate cistransferase (adding 8 isopentenyl units), EC 2.5.1.31
   7 Isopentenyldiphosphate + trans,trans,cis-Geranylgeranyl diphosphate => 7 PPi + 7 H+ + Bactoprenyl diphosphate  (cytosol)

Genes: QKD43505.1, QKD45581.1, QKD43372.1, QKD43127.1, QKD45233.1, QKD43371.1, QKD46267.1, QKD46259.1